One subsystem of SRR9206371.asm1 (Gibbons-Lab/2021_microbiome_course_data), a genome-scale metabolic model of an organism or community that the file does not name: 4 reactions and 3 genes.
The model file names no subsystems; reactions are grouped by the subsystem or pathway that their identifiers have in BiGG, VMH, KEGG or MetaCyc, so a group may be only a fragment of its pathway.

1. Geranylgeranyltranstransferase, EC 2.5.1.81
   Geranylgeranyl diphosphate + Isopentenyl diphosphate -> All trans Pentaprenyl diphosphate + Diphosphate  (cytosol)
   Genes: k141_4_169 or k141_62_37

2. Trans pentaprenyltranstransferase, EC 2.5.1.-
   Isopentenyl diphosphate + All trans Pentaprenyl diphosphate -> All trans Hexaprenyl diphosphate + Diphosphate  (cytosol)
   Genes: k141_4_169

3. MECDPDH4E
   2-C-methyl-D-erythritol 2,4-cyclodiphosphate + Reduced ferredoxin + H+ <-> Oxidized ferredoxin + 1-hydroxy-2-methyl-2-(E)-butenyl 4-diphosphate + H2O  (cytosol)
   Genes: k141_62_46

4. 2C-methyl-D-erythritol 2,4 cyclodiphosphate dehydratase
   2-C-methyl-D-erythritol 2,4-cyclodiphosphate + Nicotinamide adenine dinucleotide phosphate - reduced -> 1-hydroxy-2-methyl-2-(E)-butenyl 4-diphosphate + H2O + Nicotinamide adenine dinucleotide phosphate  (cytosol)
   Genes: k141_62_46

Subsystem: Terpenoid backbone biosynthesis